Arachidonic acid metabolism in Rhodothermus marinus SG0.5JP17-172
Subsystem of Path2Models BMID000000140808, a genome-scale metabolic model of Rhodothermus marinus SG0.5JP17-172. It holds 2 reactions and 6 genes.
The model assigns no subsystems; reactions are grouped by the KEGG pathway of their KEGG reaction, so a group may be only a fragment of its pathway. Arrows are two-way because the pipeline did not curate directions.

- H(+) + an L-amino acid + leukotriene C4 ⇌ 5-L-glutamyl amino acid + leukotriene D4 in the intracellular. (5-Glutamyl)-peptide:amino-acid 5-glutamyltransferase (EC 2.3.2.2), encoded by Rhom172_0764 or Rhom172_2557 or MetaCyc_GJAN_783_MONOMER or MetaCyc_GJAN_2603_MONOMER. KEGG R03867.
- H2O + leukotriene D4 ⇌ leukotriene E4(1-) + glycine in the intracellular. R05055 (EC 2.3.2.-, 2.3.2.2, 3.4.13.19, 3.4.14.6), encoded by MetaCyc_GJAN_332_MONOMER or MetaCyc_GJAN_2097_MONOMER. KEGG R05055.

Genes: Rhom172_0764, Rhom172_2557, MetaCyc_GJAN_783_MONOMER, MetaCyc_GJAN_2603_MONOMER, MetaCyc_GJAN_332_MONOMER, MetaCyc_GJAN_2097_MONOMER